AGORA2 Escherichia coli E110019: Purine synthesis
Organism: Escherichia coli E110019
13 reactions and 19 genes.

- N6-(1,2-Dicarboxyethyl)-AMP <=> AMP + Fumarate in the cytosol. adenylsuccinate lyase (EC 4.3.2.2), encoded by (WP_000423729.1 or ECE110019_RS26320) or (ECE110019_RS26320 or WP_000423729.1).
- (S)-2-[5-Amino-1-(5-phospho-D-ribosyl)imidazole-4-carboxamido]succinate <=> 5-Amino-1-(5-Phospho-D-ribosyl)imidazole-4-carboxamide + Fumarate in the cytosol. adenylosuccinate lyase (EC 4.3.2.2), encoded by (ECE110019_RS26320 or WP_000423729.1) or (ECE110019_RS26320 or WP_000423729.1).
- 10-Formyltetrahydrofolate + 5-Amino-1-(5-Phospho-D-ribosyl)imidazole-4-carboxamide <=> 5-Formamido-1-(5-phospho-D-ribosyl)imidazole-4-carboxamide + 5,6,7,8-Tetrahydrofolate in the cytosol. Phosphoribosylaminoimidazolecarboxamide Formyltransferase (EC 2.1.2.3), encoded by ECE110019_RS04815 and ECE110019_RS04815.
- H2O + IMP <=> 5-Formamido-1-(5-phospho-D-ribosyl)imidazole-4-carboxamide in the cytosol. IMP Cyclohydrolase (EC 2.1.2.3, 3.5.4.10), encoded by ECE110019_RS04815 and ECE110019_RS04815.
- L-glutamine + H2O + 5-Phospho-alpha-D-ribose 1-diphosphate => L-glutamate + Diphosphate + 5-Phospho-beta-D-ribosylamine in the cytosol. Glutamine Phosphoribosyldiphosphate Amidotransferase (EC 2.4.2.14), encoded by (ECE110019_RS07290 or WP_000334220.1) or ECE110019_RS16370.
- ATP + Glycine + 5-Phospho-beta-D-ribosylamine => ADP + N1-(5-Phospho-D-ribosyl)glycinamide + H+ + phosphate in the cytosol. phosphoribosylglycinamide synthetase (EC 6.3.4.13), encoded by WP_000866846.1 or ECE110019_RS04810.
- 10-Formyltetrahydrofolate + N1-(5-Phospho-D-ribosyl)glycinamide => N2-Formyl-N1-(5-phospho-D-ribosyl)glycinamide + H+ + 5,6,7,8-Tetrahydrofolate in the cytosol. phosphoribosylglycinamide formyltransferase, irreversible (EC 2.1.2.2), encoded by (WP_001028616.1 or ECE110019_RS07980 or WP_000173474.1) or (WP_001028616.1 or ECE110019_RS07980 or WP_000173474.1).
- ATP + N2-Formyl-N1-(5-phospho-D-ribosyl)glycinamide + L-glutamine + H2O => ADP + 2-(Formamido)-N1-(5-phospho-D-ribosyl)acetamidine + L-glutamate + H+ + phosphate in the cytosol. Phosphoribosylformylglycinamidine Synthase (EC 6.3.5.3), encoded by ECE110019_RS07690 and unknown gene and ECE110019_RS07690.
- ATP + 2-(Formamido)-N1-(5-phospho-D-ribosyl)acetamidine => ADP + 5-amino-1-(5-phospho-D-ribosyl)imidazole + 2 H+ + phosphate in the cytosol. phosphoribosylaminoimidazole synthase (EC 6.3.3.1), encoded by (ECE110019_RS07985 or WP_001295474.1) or (WP_001295474.1 or ECE110019_RS07985).
- 5-amino-1-(5-phospho-D-ribosyl)imidazole + ATP + Bicarbonate => 5-amino-1-(5-phospho-D-ribosyl)imidazole-4-carboxylate + ADP + H+ + phosphate in the cytosol. Phosphoribosylaminoimidazole carboxylase (EC 4.1.1.21), encoded by ECE110019_RS04290 and ECE110019_RS04285.
- 5-amino-1-(5-phospho-D-ribosyl)imidazole-4-carboxylate + L-aspartate + ATP => (S)-2-[5-Amino-1-(5-phospho-D-ribosyl)imidazole-4-carboxamido]succinate + ADP + H+ + phosphate in the cytosol. phosphoribosylaminoimidazolesuccinocarboxamide synthase (EC 6.3.2.6), encoded by ECE110019_RS08110 or (ECE110019_RS07985 or WP_001295474.1).
- ATP + Formate + N1-(5-Phospho-D-ribosyl)glycinamide => ADP + N2-Formyl-N1-(5-phospho-D-ribosyl)glycinamide + H+ + phosphate in the cytosol. GAR transformylase-T (EC 2.1.2.-), encoded by ECE110019_RS16150.
- ATP + Inosine => ADP + H+ + IMP in the cytosol. Insosine Kinase (EC 2.7.1.73), encoded by ECE110019_RS04500.

Genes: WP_000423729.1, ECE110019_RS26320, ECE110019_RS04815, ECE110019_RS04290, ECE110019_RS04285, WP_001028616.1, ECE110019_RS07980, WP_000173474.1, ECE110019_RS16150, ECE110019_RS07290, WP_000334220.1, ECE110019_RS16370, ECE110019_RS04500, WP_000866846.1, ECE110019_RS04810, ECE110019_RS07985, WP_001295474.1, ECE110019_RS08110, ECE110019_RS07690